bin_38 (msysbio/microbetag): Anaplerotic Reactions
Organism: an organism or community that the file does not name
7 reactions and 7 genes.
The model file names no subsystems; reactions are grouped by the subsystem or pathway that their identifiers have in BiGG, VMH, KEGG or MetaCyc, so a group may be only a fragment of its pathway.

- Isocitrate → Glyoxylate + Succinate in the cytosol. Isocitrate lyase (EC 4.1.3.1), encoded by scnpilot_p_inoc_scaffold_43_276804_278135__.
- Acetyl-CoA + Glyoxylate + H2O → CoA + H+ + L-Malate in the cytosol. Malate synthase (EC 2.3.3.9), encoded by scnpilot_p_inoc_scaffold_43_278190_279830__.
- L-Malate + NAD+ → CO2 + NADH + Pyruvate in the cytosol. Malic enzyme (NAD) (EC 1.1.1.38, 1.1.1.39), encoded by scnpilot_p_inoc_scaffold_489_10094_12385__.
- L-Malate + NADP+ → CO2 + NADPH + Pyruvate in the cytosol. Malic enzyme (NADP) (EC 1.1.1.40), encoded by scnpilot_p_inoc_scaffold_489_10094_12385__.
- H2O + Diphosphate → H+ + 2 Phosphate in the cytosol. Inorganic diphosphatase (EC 3.6.1.1), encoded by scnpilot_p_inoc_scaffold_190_24172_25698__ or scnpilot_p_inoc_scaffold_24_211643_212512__ or scnpilot_p_inoc_scaffold_38_57890_58426__.
- H2O + Inorganic triphosphate → H+ + Phosphate + Diphosphate in the cytosol. Inorganic triphosphatase (EC 3.6.1.25), encoded by scnpilot_p_inoc_scaffold_190_24172_25698__ or scnpilot_p_inoc_scaffold_24_211643_212512__.
- CO2 + H2O + Phosphoenolpyruvate → H+ + Oxaloacetate + Phosphate in the cytosol. Phosphoenolpyruvate carboxylase (EC 4.1.1.31), encoded by scnpilot_p_inoc_scaffold_394_123264_125975__.